One subsystem of Path2Models BMID000000140746, a genome-scale metabolic model of Citrobacter rodentium (strain ICC168): 22 reactions and 30 genes.
The model assigns no subsystems; reactions are grouped by the KEGG pathway of their KEGG reaction, so a group may be only a fragment of its pathway. Arrows are two-way because the pipeline did not curate directions.

reaction | equation | compartment | EC | gene rule | PMID
UDP-N-acetyl-D-glucosamine:lipopolysaccharide N-acetylglucosaminyltransferase | UDP + a N-acetyl-D-glucosaminyl-lipopolysaccharide <=> 1-acyl-sn-glycero-3-phosphoserine + UDP-N-acetyl-alpha-D-glucosamine(2-) | intracellular | 2.4.1.56 | ROD_41941 | -
UDPglucose:lipopolysaccharide glucosyltransferase | UDP + D-glucosyllipopolysaccharide <=> 1-acyl-sn-glycero-3-phosphoserine + UDP-D-glucose(2-) | intracellular | 2.4.1.-, 2.4.1.58 | ROD_41911 | -
(R)-3-Hydroxytetradecanoly-[acyl-carrier-protein]:UDP-N-acetyl-glucosamine 3-O-(3-hydroxytetradecanoyl)transferase | UDP-3-O-[(3R)-3-hydroxytetradecanoyl]-N-acetyl-alpha-D-glucosamine + holo-[acyl-carrier protein] <=> (3R)-3-Hydroxytetradecanoyl-[acyl-carrier protein] + UDP-N-acetyl-alpha-D-glucosamine(2-) | intracellular | 2.3.1.129 | ROD_01841 | -
(3R)-3-hydroxymyristoyl-[acyl-carrier protein]:UDP-3-O-[(3R)-3-hydroxymyristoyl]-alpha-D-glucosamine N-acetyltransferase | UDP-2,3-bis(3-hydroxytetradecanoyl)-D-glucosamine(2-) + holo-[acyl-carrier protein] <=> (3R)-3-Hydroxytetradecanoyl-[acyl-carrier protein] + UDP-3-O-[(3R)-3-hydroxytetradecanoyl]-D-glucosamine(1-) | intracellular | 2.3.1.191 | ROD_01821 | -
UDP-3-O-[(3R)-3-hydroxymyristoyl]-N-acetylglucosamine amidohydrolase | H2O + UDP-3-O-[(3R)-3-hydroxytetradecanoyl]-N-acetyl-alpha-D-glucosamine <=> UDP-3-O-[(3R)-3-hydroxytetradecanoyl]-D-glucosamine(1-) + acetate | intracellular | 3.5.1.108 | ROD_01021 or MetaCyc_GJIG_109_MONOMER | -
D-glycero-beta-D-manno-heptose-7-phosphate aldose-ketose-isomerase | sedoheptulose 7-phosphate(2-) <=> D-glycero-beta-D-manno-heptose 7-phosphate | intracellular | 5.3.1.28 | ROD_02231 | -
ATP:D-glycero-beta-D-manno-heptose 7-phosphate 1-phosphotransferase | H(+) + D-glycero-beta-D-manno-heptose 1,7-bisphosphate + ADP <=> D-glycero-beta-D-manno-heptose 7-phosphate + ATP | intracellular | 2.7.1.167 | ROD_35951 | -
D-glycero-beta-D-manno-heptose 1,7-bisphosphate 7-phosphohydrolase | D-glycero-beta-D-manno-heptose 1,7-bisphosphate + H2O <=> D-glycero-beta-D-manno-heptose 1-phosphate + phosphate | intracellular | 3.1.3.82 | ROD_02101 or MetaCyc_GJIG_217_MONOMER | -
ATP:D-glycero-beta-D-manno-heptose 1-phosphate adenylyltransferase | H(+) + D-glycero-beta-D-manno-heptose 1-phosphate + ATP <=> diphosphate(3-) + ADP-D-glycero-D-manno-heptose(2-) | intracellular | 2.7.7.70 | ROD_35951 or MetaCyc_GJIG_3618_MONOMER | -
ADP-D-glycero-D-manno-heptose 6-epimerase | ADP-D-glycero-D-manno-heptose(2-) <=> ADP-L-glycero-beta-D-manno-heptose | intracellular | 5.1.3.20 | ROD_41981 or MetaCyc_GJIG_4243_MONOMER | -
CTP:3-deoxy-D-manno-octulosonate cytidylyltransferase | H(+) + diphosphate(3-) + CMP-3-deoxy-D-manno-octulosonate <=> CTP(3-) + 3-deoxy-D-manno-octulosonate | intracellular | 2.7.7.38 | ROD_09861 or MetaCyc_GJIG_1012_MONOMER | -
3-Deoxy-D-manno-octulosonate-8-phosphate 8-phosphohydrolase | phosphate + 3-deoxy-D-manno-octulosonate <=> 8-phosphonato-3-deoxy-D-manno-oct-2-ulosonate(3-) + H2O | intracellular | 3.1.3.45 | ROD_46221 or MetaCyc_GJIG_4675_MONOMER | -
phosphoenolpyruvate:D-arabinose-5-phosphate C-(1-carboxyvinyl)transferase (phosphate-hydrolysing, 2-carboxy-2-oxoethyl-forming) | D-arabinose 5-phosphate + H2O + phosphoenolpyruvate <=> 8-phosphonato-3-deoxy-D-manno-oct-2-ulosonate(3-) + phosphate | intracellular | 2.5.1.55, 4.1.2.16 | ROD_17981 or MetaCyc_GJIG_1815_MONOMER | -
R05075 | holo-[acyl-carrier protein] + Kdo2-lipid A(6-) <=> (KDO)2-(lauroyl)-lipid IVA + myristoyl-[acyl-carrier protein] | intracellular | 2.3.1.- | ROD_18961 | -
R05146 | (KDO)2-(lauroyl)-lipid IVA + holo-[acyl-carrier protein] <=> a dodecanoyl-[acp] + (KDO)2-lipid IVA | intracellular | 2.3.1.- | ROD_11131 or MetaCyc_GJIG_1132_MONOMER | -
CMP-3-deoxy-D-manno-oct-2-ulosonate:(KDO)-lipid IVA 3-deoxy-D-manno-oct-2-ulosonate transferase | H(+) + CMP + (KDO)2-lipid IVA <=> (KDO)-lipid IVA + CMP-3-deoxy-D-manno-octulosonate | intracellular | 2.4.99.13 | ROD_41831 or MetaCyc_GJIG_4228_MONOMER | -
CMP-3-deoxy-D-manno-oct-2-ulosonate:lipid IVA 3-deoxy-D-manno-oct-2-ulosonate transferase | H(+) + (KDO)-lipid IVA + CMP <=> lipid IVA(4-) + CMP-3-deoxy-D-manno-octulosonate | intracellular | 2.4.99.12 | ROD_41831 or MetaCyc_GJIG_4228_MONOMER | -
ATP:2,3,2',3'-tetrakis(3-hydroxytetradecanoyl)-D-glucosaminyl-beta-D-1,6-glucosaminyl-alpha-phosphate 4-O'-phosphotransferase | H(+) + lipid IVA(4-) + ADP <=> lipid A disaccharide + ATP | intracellular | 2.7.1.130 | ROD_09831 or MetaCyc_GJIG_1009_MONOMER | -
UDP-2,3-bis(3-hydroxytetradecanoyl)glucosamine:2,3-bis-(3-hydroxytetradecanoyl)-alpha-D-glucosaminyl-1-phosphate 2,3-bis(3-hydroxytetradecanoyl)-glucosaminyltransferase | H(+) + lipid A disaccharide + UDP <=> UDP-2,3-bis(3-hydroxytetradecanoyl)-D-glucosamine(2-) + lipid X(2-) | intracellular | 2.4.1.182 | ROD_01851 or MetaCyc_GJIG_193_MONOMER | -
UDP-2,3-bis[(3R)-3-hydroxymyristoyl]-alpha-D-glucosamine 2,3-bis[(3R)-3-hydroxymyristoyl]-beta-D-glucosaminyl 1-phosphate phosphohydrolase | 2 H(+) + lipid X(2-) + UMP(2-) <=> UDP-2,3-bis(3-hydroxytetradecanoyl)-D-glucosamine(2-) + H2O | intracellular | 3.6.1.54 | ROD_05561 or MetaCyc_GJIG_572_MONOMER | -
D-glycero-alpha-D-manno-heptose 1,7-bisphosphate 7-phosphohydrolase | H2O + D-glycero-alpha-D-manno-heptose 1,7-bisphosphate <=> D-glycero-alpha-D-manno-heptose 1-phosphate + phosphate | intracellular | 3.1.3.83 | ROD_02101 | -
D-glycero-alpha-D-manno-heptose 7-phosphate aldose-ketose-isomerase | sedoheptulose 7-phosphate(2-) <=> D-glycero-alpha-D-manno-heptose 7-phosphate | intracellular | 5.3.1.28 | ROD_02231 | -

Subsystem: Lipopolysaccharide biosynthesis